PHAs Metabolism in an organism or community that the file does not name
Subsystem of SRR9220337.asm1 (Gibbons-Lab/2021_microbiome_course_data), a genome-scale metabolic model of an organism or community that the file does not name. It holds 96 reactions and 4 genes.
The model file names no subsystems; reactions are grouped by the subsystem or pathway that their identifiers have in BiGG, VMH, KEGG or MetaCyc, so a group may be only a fragment of its pathway.

1. 3 Hydroxyacyl ACPCoA Transacylase (3HAACOAT80)
   (R)-3-Hydroxyoctanoyl-[acyl-carrier protein] + CoA <-> Acyl carrier protein + (R)-Hydroxyoctanoyl-CoA  (cytosol)
   MetaNetX MNXR94875

2. 3 hydroxyacyl Coa dehydratase   3R  3 hydroxyoctanoyl CoA (RECOAH3)
   (R)-Hydroxyoctanoyl-CoA <-> H2O + Trans-Oct-2-enoyl-CoA  (cytosol)
   Genes: k141_815_15

3. R hydroxy acyl CoA thioesterase  C80 (RHACOAE80)
   (R)-Hydroxyoctanoyl-CoA + H2O -> 3 hydroxyoctanoic acid + CoA + H+  (cytosol)
   Genes: k141_578_81

4. R 3 Hydroxyacid Acyl CoA Synthetase  C80 (ACSPHAC80)
   3 hydroxyoctanoic acid + ATP + CoA -> (R)-Hydroxyoctanoyl-CoA + AMP + Diphosphate  (cytosol)
   Genes: k141_669_43

5. 3R  3 Hydroxyacyl CoANADP oxidoreductase (RHACOAR80), EC 1.1.1.36
   3-Oxooctanoyl-CoA + H+ + NADPH <-> (R)-Hydroxyoctanoyl-CoA + NADP+  (cytosol)
   Genes: k141_722_43
   MetaNetX MNXR104024

6. R 3 Hydroxyacid Acyl CoA Synthetase  C40 (ACSPHAC40)
   ATP + (R)-3-Hydroxybutanoate + CoA -> (R)-3-Hydroxybutyryl-CoA + AMP + Diphosphate  (cytosol)
   Genes: k141_669_43

7. 3 Hydroxy 4 Acetylthiobutanoyl CoA Hydrolase (HATBH)
   3 Hydroxy 4 acetylthiobutanyl CoA + H2O -> 3 Hydroxy 4 acetylthiobutanoic acid + CoA + H+  (cytosol)
   Genes: k141_578_81

8. 3R  3 Hydroxyacyl CoANADP oxidoreductase (RHACOAR100), EC 1.1.1.36
   3-Oxodecanoyl-CoA + H+ + NADPH <-> (R)-Hydroxydecanoyl-CoA + NADP+  (cytosol)
   Genes: k141_722_43
   MetaNetX MNXR104020

9. 3 hydroxyacyl Coa dehydratase   3R  3 hydroxydecanoyl CoA (RECOAH4)
   (R)-Hydroxydecanoyl-CoA <-> Trans-Dec-2-enoyl-CoA + H2O  (cytosol)
   Genes: k141_815_15

10. R hydroxy acyl CoA thioesterase  C100 (RHACOAE100)
   (R)-Hydroxydecanoyl-CoA + H2O -> 3 hydroxydecanoic acid + CoA + H+  (cytosol)
   Genes: k141_578_81

11. R 3 Hydroxyacid Acyl CoA Synthetase  C100 (ACSPHAC100)
   3 hydroxydecanoic acid + ATP + CoA -> (R)-Hydroxydecanoyl-CoA + AMP + Diphosphate  (cytosol)
   Genes: k141_669_43

12. 3R  3 Hydroxyacyl CoANADP oxidoreductase (RHACOAR101)
   3 oxo 4Z decenoyl CoA + H+ + NADPH <-> 3 Hydroxy 4Z decenoyl CoA + NADP+  (cytosol)
   Genes: k141_722_43

13. 3 hydroxyacyl Coa dehydratase   R  3 hydroxy  4Z  decenyl CoA (RECOAH26)
   3 Hydroxy 4Z decenoyl CoA <-> 2 trans 4 cis decadienoyl CoA + H2O  (cytosol)
   Genes: k141_815_15

14. R hydroxy phenyl acyl CoA thioesterase  C101 (RHACOAEP101)
   3 Hydroxy 4Z decenoyl CoA + H2O -> 3 Hydroxy 4Z decenic acid + CoA + H+  (cytosol)
   Genes: k141_578_81

15. R 3 Hydroxyacid Acyl CoA Synthetase  C101 (ACSPHAC101)
   3 Hydroxy 4Z decenic acid + ATP + CoA -> 3 Hydroxy 4Z decenoyl CoA + AMP + Diphosphate  (cytosol)
   Genes: k141_669_43

16. R  Hydroxyacyl CoANADP oxidoreductase (RHACOAR120)
   3-Oxododecanoyl-CoA + H+ + NADPH <-> (R)-3-Hydroxydodecanoyl-CoA + NADP+  (cytosol)
   Genes: k141_722_43
   Rhea 45848, 45849; MetaNetX MNXR104021

17. 3 hydroxyacyl Coa dehydratase   3R  3 hydroxydodecanoyl CoA (RECOAH5)
   (R)-3-Hydroxydodecanoyl-CoA <-> Trans-Dodec-2-enoyl-CoA + H2O  (cytosol)
   Genes: k141_815_15

18. R hydroxy acyl CoA thioesterase  C120 (RHACOAE120)
   (R)-3-Hydroxydodecanoyl-CoA + H2O -> 3 Hydroxydodecanoic acid + CoA + H+  (cytosol)
   Genes: k141_578_81

19. R 3 Hydroxyacid Acyl CoA Synthetase  C120 (ACSPHAC120)
   3 Hydroxydodecanoic acid + ATP + CoA -> (R)-3-Hydroxydodecanoyl-CoA + AMP + Diphosphate  (cytosol)
   Genes: k141_669_43

20. R  Hydroxyacyl CoANADP oxidoreductase (RHACOAR121d5)
   3 oxo 5Z dodedecenyl CoA + H+ + NADPH <-> (R)-Hydroxydodecanoyl-5-en-CoA + NADP+  (cytosol)
   Genes: k141_722_43

21. 3 hydroxyacyl Coa dehydratase   3R  3 hydroxy  5Z  dodedecenyl CoA (RECOAH22)
   (R)-Hydroxydodecanoyl-5-en-CoA <-> Trans cis dodedeca 2 5 dienoyl CoA + H2O  (cytosol)
   Genes: k141_815_15

22. R hydroxy acyl CoA thioesterase  C121 (RHACOAE121)
   (R)-Hydroxydodecanoyl-5-en-CoA + H2O -> 3 Hydroxydodecanoic 5 en acid + CoA + H+  (cytosol)
   Genes: k141_578_81

23. R 3 Hydroxyacid Acyl CoA Synthetase  C121 (ACSPHAC121)
   3 Hydroxydodecanoic 5 en acid + ATP + CoA -> (R)-Hydroxydodecanoyl-5-en-CoA + AMP + Diphosphate  (cytosol)
   Genes: k141_669_43

24. R  Hydroxyacyl CoANADP oxidoreductase (RHACOAR121d6)
   3 oxo 6Z dodedecenyl CoA + H+ + NADPH <-> 3 hydroxy 6Z dodedecenyl CoA + NADP+  (cytosol)
   Genes: k141_722_43

25. 3 hydroxyacyl Coa dehydratase   R  3 hydroxy  6Z  dodedecenyl CoA (RECOAH25)
   3 hydroxy 6Z dodedecenyl CoA <-> Trans cis dodedec 2 6 dienoyl CoA + H2O  (cytosol)
   Genes: k141_815_15

26. R hydroxy acyl CoA thioesterase  C121d6 (RHACOAE121d6)
   3 hydroxy 6Z dodedecenyl CoA + H2O -> 3 Hydroxydodecanoic 6 en acid + CoA + H+  (cytosol)
   Genes: k141_578_81

27. R 3 Hydroxyacid Acyl CoA Synthetase  C121d6 (ACSPHAC121d6)
   3 Hydroxydodecanoic 6 en acid + ATP + CoA -> 3 hydroxy 6Z dodedecenyl CoA + AMP + Diphosphate  (cytosol)
   Genes: k141_669_43

28. 3R  3 Hydroxyacyl CoANADP oxidoreductase (RHACOAR140), EC 1.1.1.36
   3-Oxotetradecanoyl-CoA + H+ + NADPH <-> (R)-3-hydroxytetradecanoyl-coa + NADP+  (cytosol)
   Genes: k141_722_43
   MetaNetX MNXR104022

29. 3 hydroxyacyl Coa dehydratase   3R  3 hydroxytetradecanoyl CoA (RECOAH6)
   (R)-3-hydroxytetradecanoyl-coa <-> H2O + Trans-Tetradec-2-enoyl-CoA  (cytosol)
   Genes: k141_815_15

30. R hydroxy acyl CoA thioesterase  C140 (RHACOAE140)
   (R)-3-hydroxytetradecanoyl-coa + H2O -> 3 Hydroxytetradecanoic acid + CoA + H+  (cytosol)
   Genes: k141_578_81

31. R 3 Hydroxyacid Acyl CoA Synthetase  C140 (ACSPHAC140)
   3 Hydroxytetradecanoic acid + ATP + CoA -> (R)-3-hydroxytetradecanoyl-coa + AMP + Diphosphate  (cytosol)
   Genes: k141_669_43

32. R  Hydroxyacyl CoANADP oxidoreductase (RHACOAR141d5)
   3 oxo 5Z tetradecenyl CoA + H+ + NADPH <-> 3 hydroxy 5Z tetradecenyl CoA + NADP+  (cytosol)
   Genes: k141_722_43

33. 3 hydroxyacyl Coa dehydratase   3R  3 hydroxy  5Z  tetradecenyl CoA (RECOAH23)
   3 hydroxy 5Z tetradecenyl CoA <-> H2O + Trans cis tetradeca 2 5 dienoyl CoA  (cytosol)
   Genes: k141_815_15

34. R hydroxy acyl CoA thioesterase  C141 (RHACOAE141d5)
   3 hydroxy 5Z tetradecenyl CoA + H2O -> 3 hydroxy 5Z tetradecenic acid + CoA + H+  (cytosol)
   Genes: k141_578_81

35. R 3 Hydroxyacid Acyl CoA Synthetase  C141 (ACSPHAC141d5)
   3 hydroxy 5Z tetradecenic acid + ATP + CoA -> 3 hydroxy 5Z tetradecenyl CoA + AMP + Diphosphate  (cytosol)
   Genes: k141_669_43

36. R  Hydroxyacyl CoANADP oxidoreductase (RHACOAR141d7)
   3 oxo 7Z tetradecenyl CoA + H+ + NADPH <-> (R)-3-hydroxy-cis-myristol-7-eoyl-CoA + NADP+  (cytosol)
   Genes: k141_722_43

37. 3 hydroxyacyl Coa dehydratase   3R  3 hydroxy  7Z  tetradecenyl CoA (RECOAH21)
   (R)-3-hydroxy-cis-myristol-7-eoyl-CoA <-> H2O + Trans cis tetradeca 2 7 dienoyl CoA  (cytosol)
   Genes: k141_815_15

38. R hydroxy acyl CoA thioesterase  C141 (RHACOAE141)
   (R)-3-hydroxy-cis-myristol-7-eoyl-CoA + H2O -> 3 hydroxy cis myristol 7 en + CoA + H+  (cytosol)
   Genes: k141_578_81

39. R 3 Hydroxyacid Acyl CoA Synthetase  C141 (ACSPHAC141)
   3 hydroxy cis myristol 7 en + ATP + CoA -> (R)-3-hydroxy-cis-myristol-7-eoyl-CoA + AMP + Diphosphate  (cytosol)
   Genes: k141_669_43

40. R  Hydroxyacyl CoANADP oxidoreductase (RHACOAR142)
   3 oxo 5Z 8Z tetradec dienyl CoA + H+ + NADPH <-> 3 hydroxy 5Z 8Z tetradecedienyl CoA + NADP+  (cytosol)
   Genes: k141_722_43

41. 3 hydroxyacyl Coa dehydratase   3R  3 hydroxy 5Z 8Z  tetradecedienyl CoA (RECOAH24)
   3 hydroxy 5Z 8Z tetradecedienyl CoA <-> H2O + Trans cis cis tetradec 2 5 8 trienoyl CoA  (cytosol)
   Genes: k141_815_15

42. R hydroxy acyl CoA thioesterase  C142 (RHACOAE142)
   3 hydroxy 5Z 8Z tetradecedienyl CoA + H2O -> 3 hydroxy 5Z 8Z tetradecedienic acid + CoA + H+  (cytosol)
   Genes: k141_578_81

43. R 3 Hydroxyacid Acyl CoA Synthetase  C142 (ACSPHAC142)
   3 hydroxy 5Z 8Z tetradecedienic acid + ATP + CoA -> 3 hydroxy 5Z 8Z tetradecedienyl CoA + AMP + Diphosphate  (cytosol)
   Genes: k141_669_43

44. 3R  3 Hydroxyacyl CoANADP oxidoreductase (RHACOAR60), EC 1.1.1.36
   3-Oxohexanoyl-CoA + H+ + NADPH <-> (R)-Hydroxyhexanoyl-CoA + NADP+  (cytosol)
   Genes: k141_722_43
   MetaNetX MNXR104023

45. 3 hydroxyacyl Coa dehydratase   3R  3 hydroxyhexanoyl CoA (RECOAH2)
   (R)-Hydroxyhexanoyl-CoA <-> H2O + Trans-Hex-2-enoyl-CoA  (cytosol)
   Genes: k141_815_15

46. R hydroxy acyl CoA thioesterase  C60 (RHACOAE60)
   (R)-Hydroxyhexanoyl-CoA + H2O -> 3 hydroxyhexanoic acid + CoA + H+  (cytosol)
   Genes: k141_578_81

47. R 3 Hydroxyacid Acyl CoA Synthetase  C60 (ACSPHAC60)
   3 hydroxyhexanoic acid + ATP + CoA -> (R)-Hydroxyhexanoyl-CoA + AMP + Diphosphate  (cytosol)
   Genes: k141_669_43

48. 3R  3 Hydroxyacyl CoANADP oxidoreductase (RHACOAR70)
   3 oxoheptanoyl CoA + H+ + NADPH <-> 3 Hydroxyheptanoyl CoA + NADP+  (cytosol)
   Genes: k141_722_43

49. 3 hydroxyacyl Coa dehydratase   3R  3 hydroxyheptanoyl CoA (RECOAH9)
   3 Hydroxyheptanoyl CoA <-> H2O + Hep 2 enoyl CoA  (cytosol)
   Genes: k141_815_15

50. R hydroxy acyl CoA thioesterase  C70 (RHACOAE70)
   3 Hydroxyheptanoyl CoA + H2O -> 3 hydroxyheptanoic acid + CoA + H+  (cytosol)
   Genes: k141_578_81

51. R 3 Hydroxyacid Acyl CoA Synthetase  C70 (ACSPHAC70)
   3 hydroxyheptanoic acid + ATP + CoA -> 3 Hydroxyheptanoyl CoA + AMP + Diphosphate  (cytosol)
   Genes: k141_669_43

52. 3R  3 Hydroxyacyl CoANADP oxidoreductase (RHACOAR90)
   3 Oxononanoyl CoA + H+ + NADPH <-> 3 Hydroxynonanoyl CoA + NADP+  (cytosol)
   Genes: k141_722_43

53. 3 hydroxyacyl Coa dehydratase   3R  3 hydroxynonanoyl CoA (RECOAH10)
   3 Hydroxynonanoyl CoA <-> H2O + Nona 2 enoyl CoA  (cytosol)
   Genes: k141_815_15

54. R hydroxy acyl CoA thioesterase  C90 (RHACOAE90)
   3 Hydroxynonanoyl CoA + H2O -> 3 hydroxynonanoic acid + CoA + H+  (cytosol)
   Genes: k141_578_81

55. R 3 Hydroxyacid Acyl CoA Synthetase  C90 (ACSPHAC90)
   3 hydroxynonanoic acid + ATP + CoA -> 3 Hydroxynonanoyl CoA + AMP + Diphosphate  (cytosol)
   Genes: k141_669_43

56. R  Hydroxyacyl CoANADP oxidoreductase (RHACOARP100)
   3 Oxophenyldecanoyl CoA + H+ + NADPH <-> 3 Hydroxyphenyldecanoyl CoA + NADP+  (cytosol)
   Genes: k141_722_43

57. 3 hydroxyacyl Coa dehydratase   3R  3 hydroxyphenyldecanoyl CoA (RECOAH11)
   3 Hydroxyphenyldecanoyl CoA <-> H2O + Phenyl deca 2 enoyl CoA  (cytosol)
   Genes: k141_815_15

58. R hydroxy phenyl acyl CoA thioesterase  Phenyl C100 (RHACOAEP100)
   3 Hydroxyphenyldecanoyl CoA + H2O -> 3 Hydroxy 10 phenyldecanoic acid + CoA + H+  (cytosol)
   Genes: k141_578_81

59. R 3 Hydroxyacid Acyl CoA Synthetase  Phenyl C100 (ACSPHACP100)
   3 Hydroxy 10 phenyldecanoic acid + ATP + CoA -> 3 Hydroxyphenyldecanoyl CoA + AMP + Diphosphate  (cytosol)
   Genes: k141_669_43

60. R  Hydroxyacyl CoANADP oxidoreductase (RHACOARP40)
   3 Oxophenylbutanoyl CoA + H+ + NADPH <-> 3 Hydroxyphenylbutanoyl CoA + NADP+  (cytosol)
   Genes: k141_722_43

61. 3 hydroxyacyl Coa dehydratase   3R  3 hydroxyphenylbutanoyl CoA (RECOAH17)
   3 Hydroxyphenylbutanoyl CoA <-> H2O + 4 Phenyl but 2 enoyl CoA  (cytosol)
   Genes: k141_815_15

62. R hydroxy phenyl acyl CoA thioesterase  Phenyl C40 (RHACOAEP40)
   3 Hydroxyphenylbutanoyl CoA + H2O -> 3 Hydroxyphenylbutanoic acid + CoA + H+  (cytosol)
   Genes: k141_578_81

63. R 3 Hydroxyacid Acyl CoA Synthetase  Phenyl C40 (ACSPHACP40)
   3 Hydroxyphenylbutanoic acid + ATP + CoA -> 3 Hydroxyphenylbutanoyl CoA + AMP + Diphosphate  (cytosol)
   Genes: k141_669_43

64. R  Hydroxyacyl CoANADP oxidoreductase (RHACOARP50)
   3 Oxophenylpentanoyl CoA + H+ + NADPH <-> 3 Hydroxyphenylpentanoyl CoA + NADP+  (cytosol)
   Genes: k141_722_43

65. 3 hydroxyacyl Coa dehydratase   3R  3 hydroxyphenylpentanoyl CoA (RECOAH16)
   3 Hydroxyphenylpentanoyl CoA <-> H2O + Phenyl pent 2 enoyl CoA  (cytosol)
   Genes: k141_815_15

66. R hydroxy phenyl acyl CoA thioesterase  Phenyl C50 (RHACOAEP50)
   3 Hydroxyphenylpentanoyl CoA + H2O -> 3 Hydroxy 5 phenylpentanoic acic + CoA + H+  (cytosol)
   Genes: k141_578_81

67. R 3 Hydroxyacid Acyl CoA Synthetase  Phenyl C50 (ACSPHACP50)
   3 Hydroxy 5 phenylpentanoic acic + ATP + CoA -> 3 Hydroxyphenylpentanoyl CoA + AMP + Diphosphate  (cytosol)
   Genes: k141_669_43

68. R  Hydroxyacyl CoANADP oxidoreductase (RHACOARP60)
   3 Oxophenylhexanoyl CoA + H+ + NADPH <-> 3 Hydroxyphenylhexanoyl CoA + NADP+  (cytosol)
   Genes: k141_722_43

69. 3 hydroxyacyl Coa dehydratase   3R  3 hydroxyphenylhexanoyl CoA (RECOAH15)
   3 Hydroxyphenylhexanoyl CoA <-> H2O + Phenyl hexa 2 enoyl CoA  (cytosol)
   Genes: k141_815_15

70. R hydroxy phenyl acyl CoA thioesterase  Phenyl C60 (RHACOAEP60)
   3 Hydroxyphenylhexanoyl CoA + H2O -> 3 Hydroxy 6 phenylhexanoic acid + CoA + H+  (cytosol)
   Genes: k141_578_81

71. R 3 Hydroxyacid Acyl CoA Synthetase  Phenyl C60 (ACSPHACP60)
   3 Hydroxy 6 phenylhexanoic acid + ATP + CoA -> 3 Hydroxyphenylhexanoyl CoA + AMP + Diphosphate  (cytosol)
   Genes: k141_669_43

72. R  Hydroxyacyl CoANADP oxidoreductase (RHACOARP70)
   3 Oxophenylheptanoyl CoA + H+ + NADPH <-> 3 Hydroxyphenylheptanoyl CoA + NADP+  (cytosol)
   Genes: k141_722_43

73. 3 hydroxyacyl Coa dehydratase   3R  3 hydroxyphenylheptanoyl CoA (RECOAH14)
   3 Hydroxyphenylheptanoyl CoA <-> H2O + Phenyl hepta 2 enoyl CoA  (cytosol)
   Genes: k141_815_15

74. R hydroxy phenyl acyl CoA thioesterase  Phenyl C70 (RHACOAEP70)
   3 Hydroxyphenylheptanoyl CoA + H2O -> 3 Hydroxy 7 phenylheptanoic acid + CoA + H+  (cytosol)
   Genes: k141_578_81

75. R 3 Hydroxyacid Acyl CoA Synthetase  Phenyl C70 (ACSPHACP70)
   3 Hydroxy 7 phenylheptanoic acid + ATP + CoA -> 3 Hydroxyphenylheptanoyl CoA + AMP + Diphosphate  (cytosol)
   Genes: k141_669_43

76. R  Hydroxyacyl CoANADP oxidoreductase (RHACOARP80)
   3 Oxophenyloctanoyl CoA + H+ + NADPH <-> 3 Hydroxyphenyloctanoyl CoA + NADP+  (cytosol)
   Genes: k141_722_43

77. 3 hydroxyacyl Coa dehydratase   3R  3 hydroxyphenyloctanoyl CoA (RECOAH13)
   3 Hydroxyphenyloctanoyl CoA <-> H2O + Phenyl octa 2 enoyl CoA  (cytosol)
   Genes: k141_815_15

78. R hydroxy phenyl acyl CoA thioesterase  Phenyl C80 (RHACOAEP80)
   3 Hydroxyphenyloctanoyl CoA + H2O -> 3 Hydroxy 8 phenyloctanoic acid + CoA + H+  (cytosol)
   Genes: k141_578_81

79. R 3 Hydroxyacid Acyl CoA Synthetase  Phenyl C80 (ACSPHACP80)
   3 Hydroxy 8 phenyloctanoic acid + ATP + CoA -> 3 Hydroxyphenyloctanoyl CoA + AMP + Diphosphate  (cytosol)
   Genes: k141_669_43

80. R  Hydroxyacyl CoANADP oxidoreductase (RHACOARP90)
   3 Oxophenylnonanoyl CoA + H+ + NADPH <-> 3 Hydroxyphenylnonanoyl CoA + NADP+  (cytosol)
   Genes: k141_722_43

81. 3 hydroxyacyl Coa dehydratase   3R  3 hydroxyphenylnonanoyl CoA (RECOAH12)
   3 Hydroxyphenylnonanoyl CoA <-> H2O + Phenyl nona 2 enoyl CoA  (cytosol)
   Genes: k141_815_15

82. R hydroxy phenyl acyl CoA thioesterase  Phenyl C90 (RHACOAEP90)
   3 Hydroxyphenylnonanoyl CoA + H2O -> 3 Hydroxy 9 phenylnonanoic acid + CoA + H+  (cytosol)
   Genes: k141_578_81

83. R 3 Hydroxyacid Acyl CoA Synthetase  Phenyl C90 (ACSPHACP90)
   3 Hydroxy 9 phenylnonanoic acid + ATP + CoA -> 3 Hydroxyphenylnonanoyl CoA + AMP + Diphosphate  (cytosol)
   Genes: k141_669_43

84. R  Hydroxyacyl CoANADP oxidoreductase (RHACOART60)
   3 Oxo 6 acetylthiohexanoyl CoA + H+ + NADPH <-> 3 Hydroxy 6 acetylthiohexanoyl CoA + NADP+  (cytosol)
   Genes: k141_722_43

85. 3 hydroxyacyl Coa dehydratase   3R  3 hydroxy 6 acetylthiohexanoyl CoA (RECOAH19)
   3 Hydroxy 6 acetylthiohexanoyl CoA <-> 6 acetylthiohex 2 enoyl CoA + H2O  (cytosol)
   Genes: k141_815_15

86. R hydroxy acetylthio acyl CoA thioesterase  Acetylthio C60 (RHACOAET60)
   3 Hydroxy 6 acetylthiohexanoyl CoA + H2O -> 3 Hydroxy 6acetylthiohexanoic acid + CoA + H+  (cytosol)
   Genes: k141_578_81

87. R 3 Hydroxyacid Acyl CoA Synthetase  Acetylthio C60 (ACSPHACT60)
   3 Hydroxy 6acetylthiohexanoic acid + ATP + CoA -> 3 Hydroxy 6 acetylthiohexanoyl CoA + AMP + Diphosphate  (cytosol)
   Genes: k141_669_43

88. R 3 Hydroxyacid Acyl CoA Synthetase  C160 (ACSPHAC160)
   3 Hydroxyhexadecanoic acid + ATP + CoA -> 3 Hydroxyhexadecanoyl CoA + AMP + Diphosphate  (cytosol)
   Genes: k141_669_43

89. 3 hydroxyacyl Coa dehydratase   3R  3 hydroxyhexadecanoyl CoA (RECOAH7)
   3 Hydroxyhexadecanoyl CoA <-> H2O + Trans-Hexadec-2-enoyl-CoA  (cytosol)
   Genes: k141_815_15

90. R hydroxy acyl CoA thioesterase  C160 (RHACOAE160)
   3 Hydroxyhexadecanoyl CoA + H2O -> 3 Hydroxyhexadecanoic acid + CoA + H+  (cytosol)
   Genes: k141_578_81

91. R 3 Hydroxyacid Acyl CoA Synthetase  C50 (ACSPHAC50)
   3 Hydroxypentanoic acid + ATP + CoA -> 3 Hydroxpypentoyl CoA + AMP + Diphosphate  (cytosol)
   Genes: k141_669_43

92. 3 hydroxyacyl Coa dehydratase   3R  3 hydroxypentanoyl CoA (RECOAH8)
   3 Hydroxpypentoyl CoA <-> H2O + Pent-2-enoyl-CoA  (cytosol)
   Genes: k141_815_15

93. R hydroxy acyl CoA thioesterase  C50 (RHACOAE50)
   3 Hydroxpypentoyl CoA + H2O -> 3 Hydroxypentanoic acid + CoA + H+  (cytosol)
   Genes: k141_578_81

94. R 3 Hydroxyacid Acyl CoA Synthetase  Acetylthio C40 (ACSPHACT40)
   3 Hydroxy 4 acetylthiobutanoic acid + ATP + CoA -> 3 Hydroxy 4 acetylthiobutanyl CoA + AMP + Diphosphate  (cytosol)
   Genes: k141_669_43

95. 3 hydroxyacyl Coa dehydratase   3R  3 hydroxy 4 acetylthiobutanoyl CoA (RECOAH20)
   3 Hydroxy 4 acetylthiobutanyl CoA <-> 4 acetylthiobut 2 enoyl CoA + H2O  (cytosol)
   Genes: k141_815_15

96. R hydroxy acetylthio acyl CoA thioesterase  Acetylthio C40 (RHACOAET40)
   3 Hydroxy 4 acetylthiobutanyl CoA + H2O -> 3 Hydroxy 4 acetylthiobutanoic acid + CoA + H+  (cytosol)
   Genes: k141_578_81